One subsystem of Staphylococcus_aureus (RamanLab/Metabolic-Modelling-of-the-ISS-Microbiome), a genome-scale metabolic model of Staphylococcus aureus: 43 reactions and 37 genes.
The model file names no subsystems; reactions are grouped by the subsystem or pathway that their identifiers have in BiGG, VMH, KEGG or MetaCyc, so a group may be only a fragment of its pathway.

1. nitrite transport in via proton symport, reversible
   H+ [extracellular space] + Nitrite [extracellular space] ⇌ H+ [cytosol] + Nitrite [cytosol]
   Genes: SAOUHSC_02687 and SAOUHSC_00281

2. L-methionine R-oxide transport via ABC system
   H2O [cytosol] + ATP [cytosol] + L-methionine R-oxide [extracellular space] → ADP [cytosol] + Phosphate [cytosol] + H+ [cytosol] + L-methionine R-oxide [cytosol]
   Genes: SAOUHSC_00844 and SAOUHSC_00424 and SAOUHSC_00843 and SAOUHSC_00426

3. Lead (Pb+2) ABC transporter
   H2O [cytosol] + ATP [cytosol] + Pb [cytosol] → ADP [cytosol] + Phosphate [cytosol] + H+ [cytosol] + Pb [extracellular space]
   Genes: SAOUHSC_02873

4. arsenobetaine transport in via proton symport
   H+ [extracellular space] + ARSENOBETAINE [extracellular space] ⇌ H+ [cytosol] + ARSENOBETAINE [cytosol]
   Genes: SAOUHSC_02444 and SAOUHSC_01346

5. phosphate ABC transporter permease protein
   PPi [cytosol] + H+ [cytosol] → PPi [extracellular space] + H+ [extracellular space]
   Genes: SAOUHSC_00670

6. salicin transport via PEP:Pyr PTS
   Phosphoenolpyruvate [cytosol] + Salicin [extracellular space] ⇌ Pyruvate [cytosol] + Salicin-6P [cytosol]
   Genes: SAOUHSC_01029

7. D-glucosamine transport via PEP:Pyr PTS
   Phosphoenolpyruvate [cytosol] + GLUM [extracellular space] ⇌ Pyruvate [cytosol] + D-Glucosamine phosphate [cytosol]
   Genes: SAOUHSC_01029

8. D-fructose transport via PEP:Pyr PTS
   Phosphoenolpyruvate [cytosol] + D-Fructose [extracellular space] ⇌ Pyruvate [cytosol] + D-fructose-1-phosphate [cytosol]
   Genes: SAOUHSC_00708 and SAOUHSC_01029

9. mannitol transport via PEP:Pyr PTS
   Phosphoenolpyruvate [cytosol] + D-Mannitol [extracellular space] ⇌ Pyruvate [cytosol] + D-mannitol-1-phosphate [cytosol]
   Genes: SAOUHSC_02402 and SAOUHSC_01029 and SAOUHSC_02400

10. maltose transport via PEP:Pyr PTS
   Phosphoenolpyruvate [cytosol] + Maltose [extracellular space] ⇌ Pyruvate [cytosol] + maltose-6-phosphate [cytosol]
   Genes: SAOUHSC_01029

11. Lactose transport via PEP:Pyr PTS
   Phosphoenolpyruvate [cytosol] + LACT [extracellular space] ⇌ Pyruvate [cytosol] + Lactose-6-phosphate [cytosol]
   Genes: SAOUHSC_02450 or SAOUHSC_02451 or SAOUHSC_02450

12. Cadmium-translocating P-type ATPase, EC 3.6.3.46, 3.6.3.3
   H2O [cytosol] + ATP [cytosol] + Cd2+ [cytosol] → ADP [cytosol] + Phosphate [cytosol] + H+ [cytosol] + Cd2+ [extracellular space]
   Genes: SAOUHSC_02873

13. INSt2r
   H+ [extracellular space] + Inosine [extracellular space] ⇌ H+ [cytosol] + Inosine [cytosol]
   Genes: SAOUHSC_00501

14. Transport of cytidine, extracellular
   H+ [extracellular space] + Cytidine [extracellular space] ⇌ H+ [cytosol] + Cytidine [cytosol]
   Genes: SAOUHSC_00501

15. glycerol-3-phosphate transport in via proton symport
   H+ [extracellular space] + Glycerol-3-phosphate [extracellular space] ⇌ H+ [cytosol] + Glycerol-3-phosphate [cytosol]
   Genes: SAOUHSC_00317

16. nonpolar-amino-acid-transporting ATPase, EC 3.6.3.22
   H2O [cytosol] + ATP [cytosol] + L-Methionine [extracellular space] → ADP [cytosol] + Phosphate [cytosol] + L-Methionine [cytosol] + H+ [cytosol]
   Genes: SAOUHSC_00844 and SAOUHSC_00424 and SAOUHSC_00843 and SAOUHSC_00426

17. Choline ABC transport
   H2O [cytosol] + ATP [cytosol] + Choline sulfate [extracellular space] → ADP [cytosol] + Phosphate [cytosol] + H+ [cytosol] + Choline sulfate [cytosol]
   Genes: SAOUHSC_02744

18. zinc transport via ABC system, EC 3.A.1.15.-, 7.2.2.s
   H2O [cytosol] + ATP [cytosol] + Zn2+ [extracellular space] → ADP [cytosol] + Phosphate [cytosol] + Zn2+ [cytosol] + H+ [cytosol]
   Genes: SAOUHSC_01657

19. SERt2, EC 2.A.42.-.-
   L-Serine [extracellular space] + H+ [extracellular space] ⇌ L-Serine [cytosol] + H+ [cytosol]
   Genes: SAOUHSC_01803 and SAOUHSC_02729

20. Butyro-betaine ABC transport
   H2O [cytosol] + ATP [cytosol] + Butyro-betaine [extracellular space] → ADP [cytosol] + Phosphate [cytosol] + H+ [cytosol] + Butyro-betaine [cytosol]
   Genes: SAOUHSC_00731 and SAOUHSC_00732

21. riboflavin transport in via proton symport
   H+ [extracellular space] + Riboflavin [extracellular space] ⇌ H+ [cytosol] + Riboflavin [cytosol]
   Genes: SAOUHSC_01505

22. iron (III) dicitrate transport via ABC system
   H2O [cytosol] + ATP [cytosol] + 2 Citrate [extracellular space] + fe3 [extracellular space] → ADP [cytosol] + Phosphate [cytosol] + H+ [cytosol] + 2 Citrate [cytosol] + fe3 [cytosol]
   Genes: SAOUHSC_00614

23. Heme transport via ABC system
   H2O [cytosol] + ATP [cytosol] + Heme [extracellular space] → ADP [cytosol] + Phosphate [cytosol] + Heme [cytosol] + H+ [cytosol]
   Genes: SAOUHSC_00976 and SAOUHSC_02427 and SAOUHSC_02430 and SAOUHSC_02428

24. ATP phosphohydrolase (ferric-ion-transporting), EC 3.6.3.30
   H2O [cytosol] + ATP [cytosol] + fe3 [extracellular space] → ADP [cytosol] + Phosphate [cytosol] + H+ [cytosol] + fe3 [cytosol]

25. manganese transport in via proton symport, EC 2.A.55.-.-
   Mn2+ [extracellular space] + H+ [extracellular space] → Mn2+ [cytosol] + H+ [cytosol]
   Genes: SAOUHSC_01053

26. arsenobetaine transport in via ABC system
   H2O [cytosol] + ATP [cytosol] + ARSENOBETAINE [extracellular space] → ADP [cytosol] + Phosphate [cytosol] + H+ [cytosol] + ARSENOBETAINE [cytosol]
   Genes: SAOUHSC_00731 and SAOUHSC_00732

27. L-methionine S-oxide transport via ABC system
   H2O [cytosol] + ATP [cytosol] + L-Methionine S-oxide [extracellular space] → ADP [cytosol] + Phosphate [cytosol] + H+ [cytosol] + L-Methionine S-oxide [cytosol]
   Genes: SAOUHSC_00844 and SAOUHSC_00424 and SAOUHSC_00843 and SAOUHSC_00426

28. Fe(III)dicitrate-ABC transport, EC 3.6.3.34
   H2O [cytosol] + ATP [cytosol] + Fe(III)dicitrate [extracellular space] → ADP [cytosol] + Phosphate [cytosol] + H+ [cytosol] + Fe(III)dicitrate [cytosol]
   Genes: SAOUHSC_00614

29. phosphate transport in/out via three Na+ symporter, EC 2.A.58.-.-
   Phosphate [extracellular space] + 3 Na+ [extracellular space] ⇌ Phosphate [cytosol] + 3 Na+ [cytosol]
   Genes: SAOUHSC_00060

30. monosaccharide-transporting ATPase, EC 3.6.3.17
   H2O [cytosol] + ATP [cytosol] + D-Ribose [extracellular space] → ADP [cytosol] + Phosphate [cytosol] + H+ [cytosol] + D-Ribose [cytosol]
   Genes: SAOUHSC_00241

31. Biotin ABC transporter
   H2O [cytosol] + ATP [cytosol] + BIOT [extracellular space] → ADP [cytosol] + Phosphate [cytosol] + H+ [cytosol] + BIOT [cytosol]
   Genes: SAOUHSC_02552

32. ABC-type manganese permease complex, EC 3.6.3.35
   H2O [cytosol] + ATP [cytosol] + Mn2+ [extracellular space] → ADP [cytosol] + Phosphate [cytosol] + Mn2+ [cytosol] + H+ [cytosol]
   Genes: SAOUHSC_00634 and SAOUHSC_00637 and SAOUHSC_00636

33. calcium transport in/out via proton antiporter, EC 2.A.19.-.-
   H+ [cytosol] + Ca2+ [extracellular space] → H+ [extracellular space] + Ca2+ [cytosol]

34. Hexadecanoate transport via proton symport
   H+ [extracellular space] + Palmitate [extracellular space] → H+ [cytosol] + Palmitate [cytosol]

35. Gly-Leu ABC transporters, EC 3.A.1.5.-
   ATP [cytosol] + H2O [cytosol] + Gly-Leu [extracellular space] → Phosphate [cytosol] + Gly-Leu [cytosol] + ADP [cytosol] + H+ [cytosol]

36. ATP phosphohydrolase (polar-amino-acid-importing), EC 3.6.3.21
   H2O [cytosol] + ATP [cytosol] + L-Histidine [extracellular space] → H+ [cytosol] + ADP [cytosol] + L-Histidine [cytosol] + Phosphate [cytosol]

37. Gly-Try ABC transporters, EC 3.A.1.5.-
   Gly-Tyr [extracellular space] + ATP [cytosol] + H2O [cytosol] → Phosphate [cytosol] + Gly-Tyr [cytosol] + ADP [cytosol] + H+ [cytosol]

38. thiosulfate transport via ABC system, EC 3.6.3.25
   ATP [cytosol] + H2S2O3 [extracellular space] + H2O [cytosol] → Phosphate [cytosol] + H2S2O3 [cytosol] + H+ [cytosol] + ADP [cytosol]

39. folate transport via proton simport
   Folate [extracellular space] + H+ [extracellular space] → Folate [cytosol] + H+ [cytosol]

40. Gly-Phe ABC transporters, EC 3.A.1.5.-
   ATP [cytosol] + H2O [cytosol] + Gly-Phe [extracellular space] → Gly-Phe [cytosol] + Phosphate [cytosol] + H+ [cytosol] + ADP [cytosol]

41. Octadecanoate transport via proton symport
   ocdca [extracellular space] + H+ [extracellular space] → H+ [cytosol] + ocdca [cytosol]

42. Copper transport via ABC system
   H2O [cytosol] + ATP [cytosol] + Cu2+ [extracellular space] → ADP [cytosol] + Phosphate [cytosol] + Cu2+ [cytosol] + H+ [cytosol]
   Genes: SAOUHSC_02873

43. Copper-transporting ATPase, EC 3.6.3.4, 3.6.3.-
   H2O [cytosol] + ATP [cytosol] + Cu2+ [cytosol] → ADP [cytosol] + Phosphate [cytosol] + Cu2+ [extracellular space] + H+ [cytosol]
   Genes: SAOUHSC_02873

Subsystem: Transport